AU2 (SystemsBioinformatics/pub-data): map00220
Organism: Lactiplantibacillus plantarum WCFS1
8 reactions and 8 genes.

reaction | equation | compartment | EC | gene rule | PMID
ACOTA: Acetylornithine transaminase | N2-Acetyl-L-ornithine + 2-Oxoglutarate <=> N-Acetyl-L-glutamate 5-semialdehyde + L-Glutamate | cytosol | 2.6.1.11 | lp_0531 | -
AGPR: N-acetyl-g-glutamyl-phosphate reductase | Nicotinamide adenine dinucleotide phosphate + N-Acetyl-L-glutamate 5-semialdehyde + Phosphate <=> H+ + Nicotinamide adenine dinucleotide phosphate - reduced + N-Acetyl-L-glutamyl 5-phosphate | cytosol | 1.2.1.38 | lp_0528 | -
ASPTA: Aspartate transaminase | 2-Oxoglutarate + L-Aspartate <=> Oxaloacetate + L-Glutamate | cytosol | 2.6.1.1 | lp_1739 | -
GLNS: Glutamine synthetase | ATP C10H12N5O13P3 + L-Glutamate + Ammonium => L-Glutamine + Phosphate + ADP C10H12N5O10P2 + H+ | cytosol | 6.3.1.2 | lp_1581 | -
ACGK: Acetylglutamate kinase | N-Acetyl-L-glutamate + ATP C10H12N5O13P3 => ADP C10H12N5O10P2 + N-Acetyl-L-glutamyl 5-phosphate | cytosol | 2.7.2.8 | lp_0530 | -
ASNN: L-asparaginase | H2O + L-Asparagine => L-Aspartate + Ammonium | cytosol | 3.5.1.1, 3.5.1.38, 3.5.5.4 | lp_2738 | -
ARGSS: Argininosuccinate synthase | L-Aspartate + L-Citrulline + ATP C10H12N5O13P3 => N(omega)-(L-Arginino)succinate + AMP C10H12N5O7P + Diphosphate + H+ | cytosol | 6.3.4.5 | lp_0775 | -
ARGSL: Argininosuccinate lyase | N(omega)-(L-Arginino)succinate <=> L-Arginine + Fumarate | cytosol | 4.3.2.1 | lp_0776 | -

Genes: lp_1739, lp_1581, lp_0531, lp_0530, lp_0776, lp_0775, lp_2738, lp_0528